One subsystem of LPL_RA1 (Devlin-Moyer/macaw), a genome-scale metabolic model of Lactiplantibacillus plantarum WCFS1: 20 reactions and 17 genes.

reaction | equation | compartment | EC | gene rule | PMID
L-arogenate:NAD+ oxidoreductase | NAD+ + L-Arogenate <-> NADH + CO2 + H+ + L-Tyrosine | system | 1.3.1.43, 1.3.1.79 | lp_2034 | -
N-(5-Phospho-D-ribosyl)anthranilate:pyrophosphate phosphoribosyl-transferase | Diphosphate + N-(5-Phospho-D-ribosyl)anthranilate <-> Anthranilate + 5-Phospho-alpha-D-ribose 1-diphosphate | system | 2.4.2.18 | lp_1654 or lp_1653 | -
chorismate pyruvate-lyase (amino-accepting; anthranilate-forming) | Ammonia + Chorismate <-> H2O + Pyruvate + Anthranilate | system | 4.1.3.27 | lp_1654 or lp_1652 or lp_1653 | -
Chorismate pyruvate-lyase (amino-accepting) | L-Glutamine + Chorismate <-> Pyruvate + L-Glutamate + Anthranilate | system | 4.1.3.27 | lp_1654 or lp_1652 or lp_1653 | -
Phosphoenolpyruvate:D-erythrose-4-phosphate C-(1-carboxyvinyl)transferase (phosphate hydrolysing, 2-carboxy-2-oxoethyl-forming) | H2O + Phosphoenolpyruvate + D-Erythrose 4-phosphate <-> Orthophosphate + 2-Dehydro-3-deoxy-D-arabino-heptonate 7-phosphate | system | 2.5.1.54 | lp_1085 | -
2-Dehydro-3-deoxy-D-arabino-heptonate 7-phosphate phosphate-lyase (cyclyzing) | 2-Dehydro-3-deoxy-D-arabino-heptonate 7-phosphate <-> Orthophosphate + 3-Dehydroquinate | system | 4.2.3.4 | lp_1086 | -
L-quinate:NAD+ 3-oxidoreductase; | NAD+ + Quinate <-> NADH + H+ + 3-Dehydroquinate | system | 1.1.1.24, 1.1.1.282 | lp_3498 or lp_3499 or lp_3494 | -
3-Dehydroquinate hydro-lyase | 3-Dehydroquinate <-> H2O + 3-Dehydroshikimate | system | 4.2.1.10 | lp_3493 | -
Shikimate:NADP+ 3-oxidoreductase | NADP+ + Shikimate <-> NADPH + H+ + 3-Dehydroshikimate | system | 1.1.1.25, 1.1.1.282 | lp_1084 or lp_3498 or lp_3499 or lp_3494 | -
shikimate:NAD+ 3-oxidoreductase | NAD+ + Shikimate <-> NADH + H+ + 3-Dehydroshikimate | system | 1.1.1.282 | lp_3498 or lp_3499 or lp_3494 | -
L-quinate:NADP+ 3-oxidoreductase | NADP+ + Quinate <-> NADPH + H+ + 3-Dehydroquinate | system | 1.1.1.282 | lp_3498 or lp_3499 or lp_3494 | -
ATP:shikimate 3-phosphotransferase | ATP + Shikimate <-> ADP + Shikimate 3-phosphate | system | 2.7.1.71 | lp_1086 | -
Phosphoenolpyruvate:3-phosphoshikimate 5-O-(1-carboxyvinyl)-transferase | Phosphoenolpyruvate + Shikimate 3-phosphate <-> Orthophosphate + 5-O-(1-Carboxyvinyl)-3-phosphoshikimate | system | 2.5.1.19 | lp_2035 | -
5-O-(1-Carboxyvinyl)-3-phosphoshikimate phosphate-lyase (chorismate-forming) | 5-O-(1-Carboxyvinyl)-3-phosphoshikimate <-> Orthophosphate + Chorismate | system | 4.2.3.5 | lp_2037 | -
Chorismate pyruvatemutase | Chorismate <-> Prephenate | system | 5.4.99.5 | lp_1085 | -
Prephenate:NAD+ oxidoreductase(decarboxylating) | NAD+ + Prephenate <-> NADH + CO2 + H+ + 3-(4-Hydroxyphenyl)pyruvate | system | 1.3.1.12 | lp_2034 | -
N-(5-Phospho-beta-D-ribosyl)anthranilate ketol-isomerase | N-(5-Phospho-D-ribosyl)anthranilate <-> 1-(2-Carboxyphenylamino)-1-deoxy-D-ribulose 5-phosphate | system | 5.3.1.24 | lp_1655 or lp_1656 | -
1-(2-Carboxyphenylamino)-1-deoxy-D-ribulose-5-phosphate carboxy-lyase(cyclizing) | 1-(2-Carboxyphenylamino)-1-deoxy-D-ribulose 5-phosphate <-> H2O + CO2 + Indoleglycerol phosphate | system | 4.1.1.48 | lp_1655 | -
(1S,2R)-1-C-(indol-3-yl)glycerol 3-phosphate D-glyceraldehyde-3-phosphate-lyase | Indoleglycerol phosphate <-> D-Glyceraldehyde 3-phosphate + Indole | system | 4.1.2.8, 4.2.1.20 | lp_1658 or lp_1657 | -
L-serine hydro-lyase (adding indole; L-tryptophan-forming) | L-Serine + Indole <-> H2O + L-Tryptophan | system | 4.2.1.20, 4.2.1.122 | lp_1658 or lp_1657 | -

Subsystem: Phenylalanine, tyrosine and tryptophan biosynthesis